2702.528 (emmamglass/bacterialvaginosis_interactions): Fatty acid elongation
Organism: Gardnerella vaginalis
15 reactions and 4 genes.
The model file names no subsystems; reactions are grouped by the subsystem or pathway that their identifiers have in BiGG, VMH, KEGG or MetaCyc, so a group may be only a fragment of its pathway.
Gene identifiers with a prefix, such as lor:AYI71_00225, appear to be sequence matches in KEGG and can belong to other species.

1. 3-Hydroxyacyl-Coa Dehydrogenase (C16:0) (rxn34739_c), EC 1.1.1.211, 1.1.1.35
   3-Oxopalmitoyl-CoA + NADH + H+ ⇌ (S)-3-Hydroxyhexadecanoyl-CoA + NAD  (cytosol)
   Genes: lor:AYI71_00225 or lru:HMPREF0538_21246

2. Enoyl-Coa Hydratase (C16:0) (rxn34733_c), EC 4.2.1.17, 4.2.1.74
   (S)-3-Hydroxyhexadecanoyl-CoA ⇌ (2E)-Hexadecenoyl-CoA + H2O  (cytosol)
   Genes: dex:HWD60_13890

3. 3-Hydroxyacyl-Coa Dehydrogenase (C8:0) (rxn34735_c), EC 1.1.1.211, 1.1.1.35
   3-Oxooctanoyl-CoA + NADH + H+ ⇌ (S)-Hydroxyoctanoyl-CoA + NAD  (cytosol)
   Genes: lor:AYI71_00225 or lru:HMPREF0538_21246

4. Enoyl-Coa Hydratase (C8:0) (rxn34729_c), EC 4.2.1.17, 4.2.1.74
   (S)-Hydroxyoctanoyl-CoA ⇌ (2E)-Octenoyl-CoA + H2O  (cytosol)
   Genes: dex:HWD60_13890

5. (3S)-3-Hydroxyacyl-CoA:NAD+ oxidoreductase (rxn06037_c), EC 1.1.1.-, 1.1.1.211, 1.1.1.35
   (S)-3-Hydroxyacyl-CoA + NAD ⇌ 3-Oxoacyl-CoA + NADH + H+  (cytosol)
   Genes: lor:AYI71_00225 or lru:HMPREF0538_21246

6. 3-Hydroxyacyl-Coa Dehydrogenase (C10:0) (rxn34736_c), EC 1.1.1.211, 1.1.1.35
   3-Oxodecanoyl-CoA + NADH + H+ ⇌ (S)-Hydroxydecanoyl-CoA + NAD  (cytosol)
   Genes: lor:AYI71_00225 or lru:HMPREF0538_21246

7. Enoyl-Coa Hydratase (C10:0) (rxn34730_c), EC 4.2.1.17, 4.2.1.74
   (S)-Hydroxydecanoyl-CoA ⇌ (2E)-Decenoyl-CoA + H2O  (cytosol)
   Genes: dex:HWD60_13890

8. 3-Hydroxyacyl-Coa Dehydrogenase (C12:0) (rxn34737_c), EC 1.1.1.211, 1.1.1.35
   3-Oxododecanoyl-CoA + NADH + H+ ⇌ (S)-3-Hydroxydodecanoyl-CoA + NAD  (cytosol)
   Genes: lor:AYI71_00225 or lru:HMPREF0538_21246

9. Enoyl-Coa Hydratase (C12:0) (rxn34731_c), EC 4.2.1.17, 4.2.1.74
   (S)-3-Hydroxydodecanoyl-CoA ⇌ (2E)-Dodecenoyl-CoA + H2O  (cytosol)
   Genes: dex:HWD60_13890

10. 3-Hydroxyacyl-Coa Dehydrogenase (C14:0) (rxn34738_c), EC 1.1.1.211, 1.1.1.35
   3-Oxotetradecanoyl-CoA + NADH + H+ ⇌ (S)-3-Hydroxytetradecanoyl-CoA + NAD  (cytosol)
   Genes: lor:AYI71_00225 or lru:HMPREF0538_21246

11. Enoyl-Coa Hydratase (C14:0) (rxn34732_c), EC 4.2.1.17, 4.2.1.74
   (S)-3-Hydroxytetradecanoyl-CoA ⇌ (2E)-Tetradecenoyl-CoA + H2O  (cytosol)
   Genes: dex:HWD60_13890

12. (3S)-3-Hydroxyacyl-CoA hydro-lyase (rxn06216_c), EC 4.2.1.-, 4.2.1.134, 4.2.1.17
   (S)-3-Hydroxyacyl-CoA ⇌ trans-2-Enoyl-CoA + H2O  (cytosol)
   Genes: dex:HWD60_13890

13. Acetyl-Coa C-Acyltransferase, Putative / 3-Ketoacyl-Coa Thiolase, Putative (rxn19980_c), EC 2.3.1.16, 2.3.1.9
   Acetyl-CoA + Butyryl-CoA ⇌ CoA + 3-Oxohexanoyl-CoA  (cytosol)
   Genes: lmu:LBLM1_07370

14. 3-Hydroxyacyl-Coa Dehydrogenase (C6:0) (rxn34734_c), EC 1.1.1.211, 1.1.1.35
   3-Oxohexanoyl-CoA + NADH + H+ ⇌ (S)-Hydroxyhexanoyl-CoA + NAD  (cytosol)
   Genes: lor:AYI71_00225 or lru:HMPREF0538_21246

15. Enoyl-Coa Hydratase (C6:0) (rxn34728_c), EC 4.2.1.-, 4.2.1.17, 4.2.1.74
   (S)-Hydroxyhexanoyl-CoA ⇌ (2E)-Hexenoyl-CoA + H2O  (cytosol)
   Genes: dex:HWD60_13890